Polyketide sugar unit biosynthesis in Psychroflexus torquis (strain ATCC 700755 / ACAM 623)
Subsystem of Path2Models BMID000000142703, a genome-scale metabolic model of Psychroflexus torquis (strain ATCC 700755 / ACAM 623). It holds 4 reactions and 9 genes.
The model assigns no subsystems; reactions are grouped by the KEGG pathway of their KEGG reaction, so a group may be only a fragment of its pathway. Arrows are two-way because the pipeline did not curate directions.

- H(+) + dTDP-4-dehydro-6-deoxy-L-mannose(2-) + NADPH ⇌ NADP(+) + dTDP-6-deoxy-beta-L-mannose in the intracellular. dTDP-6-deoxy-L-talose:NADP+ 4-oxidoreductase (EC 1.1.1.133, 1.1.1.134), encoded by P700755_000192 or P700755_002025.
- dTDP-4-dehydro-6-deoxy-L-mannose(2-) ⇌ dTDP-4-dehydro-6-deoxy-alpha-D-glucose in the intracellular. dTDP-4-dehydro-6-deoxy-D-glucose 3,5-epimerase (EC 5.1.3.13), encoded by P700755_002026.
- H2O + dTDP-4-dehydro-6-deoxy-alpha-D-glucose ⇌ dTDP-alpha-D-glucose in the intracellular. dTDPglucose 4,6-hydro-lyase (EC 4.2.1.46), encoded by P700755_001642 or P700755_002028 or P700755_002092.
- H(+) + diphosphate(3-) + dTDP-alpha-D-glucose ⇌ H(+) + dTTP(3-) + alpha-D-glucose 1-phosphate(2-) in the intracellular. dTTP:alpha-D-glucose-1-phosphate thymidylyltransferase (EC 2.7.7.24, 2.7.7.33), encoded by P700755_001640 or P700755_001719 or P700755_002027.